GCA_001729785.1 (dienerlab/2026_strain_course): L-threonine biosynthesis
Organism: an organism or community that the file does not name
3 reactions and 2 genes.

1. ATP:L-homoserine O-phosphotransferase (rxn01300_c0), EC 2.7.1.39
   ATP + L-Homoserine => H+ + ADP + O-Phospho-L-homoserine  (cytosol)
   Genes: CP017183_1_639
   KEGG R01771; MetaNetX MNXR100737

2. O-phospho-L-homoserine phosphate-lyase (adding water;L-threonine-forming) (rxn01069_c0), EC 4.2.3.1
   H2O + O-Phospho-L-homoserine <=> Phosphate + L-Threonine  (cytosol)
   Genes: CP017183_1_640
   KEGG R01466; MetaNetX MNXR104846

3. O-Phospho-4-hydroxy-L-threonine phospho-lyase (adding water) (rxn03446_c0), EC 4.2.3.1
   H2O + 4-(Phosphonooxy)-threonine <=> Phosphate + 4-Hydroxy-L-threonine  (cytosol)
   Genes: CP017183_1_640
   KEGG R05086; MetaNetX MNXR95024

Genes: CP017183_1_640, CP017183_1_639